One subsystem of AGORA2 Streptococcus mutans M2A, a genome-scale metabolic model of Streptococcus mutans M2A, version 2.01: 6 reactions and 12 genes.

1. D-Glutamate hydro-lyase (cyclizing)
   D-Glutamate <-> 5-Oxo-D-proline + H2O  (cytosol)
   Genes: WP_002268840.1 or SMU74_RS06095

2. glutamate racemase, EC 5.1.1.3
   D-Glutamate <-> L-glutamate  (cytosol)
   Genes: (SMU74_RS06300 or racE) or I6L88_RS05240
   MetaNetX MNXR31606

3. ATP:L-glutamate 1-phosphotransferase
   ATP + L-glutamate + H+ <-> ADP + L-Glutamyl 1-phosphate  (cytosol)
   Genes: WP_002262488.1 or SMU74_RS08615

4. Glutamine Synthetase, EC 6.3.1.2
   ATP + L-glutamate + Ammonium -> ADP + L-glutamine + H+ + phosphate  (cytosol)
   Genes: SMU74_RS08630
   Rhea 16172; KEGG R00253; MetaNetX MNXR100024

5. L-Glutamate:NADP+ oxidoreductase (transaminating), EC 1.4.1.13
   2 L-glutamate + NADP+ <-> 2-Oxoglutarate + L-glutamine + H+ + NADPH  (cytosol)
   Genes: unknown gene and (SMU74_RS08635 or SMU74_RS08895 or SMU74_RS08640)
   MetaNetX MNXR31609

6. glutamate dehydrogenase (NADP), EC 1.4.1.4
   L-glutamate + H2O + NADP+ <-> 2-Oxoglutarate + H+ + NADPH + Ammonium  (cytosol)
   Genes: SMU74_RS01275
   MetaNetX MNXR82980

Subsystem: Glutamate metabolism